Transport, glyoxysome in an organism or community that the file does not name
Subsystem of photoautotrophy (WiFuchs/cvmax), a genome-scale metabolic model of an organism or community that the file does not name. It holds 12 reactions and 7 genes.
The model file names no subsystems; reactions are grouped by the subsystem or pathway that their identifiers have in BiGG, VMH, KEGG or MetaCyc, so a group may be only a fragment of its pathway.

1. 2-Phosphoglycolate transport via passive diffusion, glyoxysomal (2PGLYCtx)
   2-Phosphoglycolate [glyoxysome] ⇌ 2-Phosphoglycolate [cytoplasm]

2. Acetyl-CoA:CoA antiporter, glyoxysomal (ACCOAtx)
   Acetyl-CoA [cytoplasm] + CoA [glyoxysome] ⇌ Acetyl-CoA [glyoxysome] + CoA [cytoplasm]
   Genes: maker_Scaffold_645-augustus-gene-0.44

3. Asparagine/H+ symporter, glyoxysomal (ASNtx)
   L-Asparagine [cytoplasm] + H+ [cytoplasm] ⇌ L-Asparagine [glyoxysome] + 2 H+ [glyoxysome]
   Genes: maker_Scaffold_1280-augustus-gene-0.132

4. Amino acid transporter (asp-L), glyoxysomal (ASPtx)
   L-Aspartate [glyoxysome] + H+ [glyoxysome] ⇌ L-Aspartate [cytoplasm] + H+ [cytoplasm]
   Genes: maker_Scaffold_313-snap-gene-0.153

5. citrate transport, glyoxysome (CITx)
   Citrate [cytoplasm] ⇌ Citrate [glyoxysome]

6. fatty acyl-CoA peroxisomal transport via ABC system (4:0) (FA40COAabcp)
   ATP [cytoplasm] + Butanoyl-CoA [glyoxysome] + H2O [cytoplasm] → ADP [cytoplasm] + Butanoyl-CoA [cytoplasm] + H+ [cytoplasm] + Phosphate [cytoplasm]

7. formate transport out via proton symport, glyoxysomal (FORtxi)
   Formate [glyoxysome] + H+ [glyoxysome] → Formate [cytoplasm] + H+ [cytoplasm]
   Genes: maker_Scaffold_134-augustus-gene-0.162

8. 10-Formyltetrahydrofolate glyoxysomal transport via diffusion (10FTHFtx)
   10-Formyltetrahydrofolate [cytoplasm] ⇌ 10-Formyltetrahydrofolate [glyoxysome]

9. Neutral amino acid transporter (ala-L), glyoxysomal (ALANA1tx)
   L-Alanine [cytoplasm] + Sodium [cytoplasm] ⇌ L-Alanine [glyoxysome] + Sodium [glyoxysome]
   Genes: genemark_Scaffold_243-abinit-gene-0.28

10. Amino acid transporter (ala-L), glyoxysomal (ALAtx)
   L-Alanine [cytoplasm] + H+ [cytoplasm] ⇌ L-Alanine [glyoxysome] + H+ [glyoxysome]
   Genes: maker_Scaffold_97-snap-gene-0.144

11. Amino acid transporter (gly), glyoxysomal (GLYtx)
   Glycine [cytoplasm] + H+ [cytoplasm] ⇌ Glycine [glyoxysome] + H+ [glyoxysome]
   Genes: maker_Scaffold_97-snap-gene-0.144

12. 5,10-Methenyltetrahydrofolate uptake carrier, glyoxysome (METHFtx)
   5,10-Methenyltetrahydrofolate [cytoplasm] ⇌ H+ [glyoxysome] + 5,10-Methenyltetrahydrofolate [glyoxysome]
   Genes: maker_Scaffold_300-augustus-gene-0.50

Genes: maker_Scaffold_645-augustus-gene-0.44, maker_Scaffold_1280-augustus-gene-0.132, maker_Scaffold_313-snap-gene-0.153, maker_Scaffold_134-augustus-gene-0.162, genemark_Scaffold_243-abinit-gene-0.28, maker_Scaffold_97-snap-gene-0.144, maker_Scaffold_300-augustus-gene-0.50